Inositol phosphate metabolism in Escherichia coli KTE222
Subsystem of AGORA2 Escherichia coli KTE222, a genome-scale metabolic model of Escherichia coli KTE222, version 2.01. It holds 9 reactions and 9 genes.

- H2O + 1-phosphatidyl-1D-myo-inositol 3,4-bisphosphate(5-) -> 1-phosphatidyl-1D-myo-inositol 3-phosphate(3-) + phosphate in the cytosol. 1-Phosphatidyl-1D-Myo-Inositol-3, 4-Bisphosphate 4-Phosphohydrolase (EC 3.1.3.66), encoded by A17I_RS14300.
- ATP + 1D-myo-inositol 1,4,5-trisphosphate(6-) -> ADP + H+ + 1D-myo-inositol 1,3,4,5-tetrakisphosphate(8-) in the cytosol. Inositol-1, 4, 5-Trisphosphate 3-Kinase, encoded by WP_000570540.1 or A17I_RS08820.
- H2O + 1D-myo-inositol 1-phosphate(2-) -> myo-inositol + phosphate in the cytosol. Myo-Inositol 1-Phosphatase (EC 3.1.3.25), encoded by A17I_RS00700.
- H2O + 1D-myo-Inositol 3,4-bisphosphate -> 1D-myo-inositol 3-phosphate(2-) + phosphate in the cytosol. Inositol-3, 4-Bisphosphate 4-Phosphatase (EC 3.1.3.66), encoded by A17I_RS14300.
- H2O + 1D-myo-inositol 3-phosphate(2-) -> myo-inositol + phosphate in the cytosol. Myo-Inositol 3-Phosphatase (EC 3.1.3.25), encoded by A17I_RS00700.
- H2O + 1D-myo-inositol 4-phosphate(2-) -> myo-inositol + phosphate in the cytosol. Myo-Inositol 4-Phosphatase (EC 3.1.3.25), encoded by A17I_RS00700.
- H2O + myo-inositol hexakisphosphate(12-) <-> myo-inositol 1,3,4,5,6-pentakisphosphate(10-) + phosphate in the cytosol. myo-Inositol-hexakisphosphate 6-phosphohydrolase, encoded by WP_001132955.1 or A17I_RS13275.
- H2O + 1-phosphatidyl-1D-myo-inositol 3,4,5-trisphosphate(7-) <-> phosphatidylinositol 4,5-bisphosphate + phosphate in the cytosol. Phosphatidylinositol-3,4,5-trisphosphate 3-phosphohydrolase, encoded by WP_000949112.1.
- ATP + 1-phosphatidyl-1D-myo-inositol 4-phosphate(3-) <-> ADP + H+ + phosphatidylinositol 4,5-bisphosphate in the cytosol. ATP:1-phosphatidyl-1D-myo-inositol-4-phosphate 5-phosphotransferase, encoded by WP_000193393.1 or WP_000818618.1.